Histidine metabolism in Caldisericum exile AZM16c01
Subsystem of KBase model GCF_000284335.1, a genome-scale metabolic model of Caldisericum exile AZM16c01. It holds 4 reactions and 4 genes.
The model file names no subsystems; reactions are grouped by the subsystem or pathway that their identifiers have in BiGG, VMH, KEGG or MetaCyc, so a group may be only a fragment of its pathway.

reaction | equation | compartment | EC | gene rule | PMID
L-histidine ammonia-lyase (urocanate-forming) | L-Histidine <-> NH3 + Urocanate | cytosol | 4.3.1.3 | CSE_RS01785 | -
4,5-Dihydro-4-oxo-5-imidazolepropanoate hydro-lyase | H+ + 4-Imidazolone-5-propanoate <-> H2O + Urocanate | cytosol | 4.2.1.49 | CSE_RS03620 | -
4-imidazolone-5-propanoate amidohydrolase | H2O + H+ + 4-Imidazolone-5-propanoate <-> N-Formimino-L-glutamate | cytosol | 3.5.2.7 | CSE_RS06580 | -
5-Formiminotetrahydrofolate:L-glutamate N-formiminotransferase | L-Glutamate + 5-Formiminotetrahydrofolate <-> Tetrahydrofolate + N-Formimino-L-glutamate | cytosol | 2.1.2.5 | CSE_RS06575 | -

Genes: CSE_RS01785, CSE_RS06580, CSE_RS03620, CSE_RS06575